Lysine degradation - Limnohabitans sp. 103DPR2
KEGG pathway lim00310
Organism: Limnohabitans sp. 103DPR2 (Prokaryotes > Bacteria > Betaproteobacteria > Limnohabitans)
Projected from a reference pathway through KEGG orthologs, so not all of it need apply to this organism.
Class: Metabolism > Amino acid metabolism

Reactions:
* 5-Oxopentanoate <=> Glutarate. 5-Oxopentanoate + NAD+ + H2O <=> Glutarate + NADH + H+ (R02401, EC 1.2.1.20). Catalysed by succinate-semialdehyde dehydrogenase / glutarate-semialdehyde dehydrogenase: gabD (L103DPR2_02250).
* Glutarate => Glutaryl-CoA. Glutarate + Succinyl-CoA <=> Glutaryl-CoA + Succinate (R13035, EC 2.8.3.-). Catalysed by glutaryl-CoA transferase: bbsF_1 (L103DPR2_00373).
* Glutaryl-CoA => Crotonoyl-CoA. Glutaryl-CoA + Electron-transferring flavoprotein <=> Crotonoyl-CoA + Reduced electron-transferring flavoprotein + CO2 (R02488, EC 1.3.8.6). Catalysed by glutaryl-CoA dehydrogenase: L103DPR2_01296.
* Crotonoyl-CoA => (S)-3-Hydroxybutanoyl-CoA. (S)-3-Hydroxybutanoyl-CoA <=> Crotonoyl-CoA + H2O (R03026, EC 4.2.1.17). Catalysed by enoyl-CoA hydratase: echA8_2 (L103DPR2_02586).
* Acetoacetyl-CoA => Acetyl-CoA. 2 Acetyl-CoA <=> CoA + Acetoacetyl-CoA (R00238, EC 2.3.1.9). Catalysed by acetyl-CoA C-acetyltransferase: thlA_1 (L103DPR2_00031), bktB_1 (L103DPR2_01475), thlA_2 (L103DPR2_01575), bktB_2 (L103DPR2_02293).
* [Dihydrolipoyllysine-residue succinyltransferase] S-glutaryldihydrolipoyllysine => Glutaryl-CoA. Glutaryl-CoA + Enzyme N6-(dihydrolipoyl)lysine <=> CoA + [Dihydrolipoyllysine-residue succinyltransferase] S-glutaryldihydrolipoyllysine (R02571, EC 2.3.1.61). Catalysed by 2-oxoglutarate dehydrogenase E2 component (dihydrolipoamide succinyltransferase): sucB (L103DPR2_01846).
* Enzyme N6-(dihydrolipoyl)lysine => Enzyme N6-(lipoyl)lysine. Enzyme N6-(dihydrolipoyl)lysine + NAD+ <=> Enzyme N6-(lipoyl)lysine + NADH + H+ (R07618, EC 1.8.1.4). Catalysed by dihydrolipoyl dehydrogenase: lpd (L103DPR2_01845), lpdA (L103DPR2_01851).
* 4-Trimethylammoniobutanal => 4-Trimethylammoniobutanoate. 4-Trimethylammoniobutanal + NAD+ + H2O <=> 4-Trimethylammoniobutanoate + NADH + H+ (R03283, EC 1.2.1.3). Catalysed by aldehyde dehydrogenase (NAD+): puuC (L103DPR2_01550).
